# Nicotinate and nicotinamide metabolism - Rhizobium sp. N731
KEGG pathway rhx00760
Organism: Rhizobium sp. N731 (Prokaryotes > Bacteria > Alphaproteobacteria > Rhizobium)
Derived from the reference map by orthology, which does not show that the pathway is active here.
Class: Metabolism > Metabolism of cofactors and vitamins

## NAD biosynthesis, aspartate => quinolinate => NAD (module M00115, complete in this genome)
(1) L-Aspartate => Iminoaspartate. L-Aspartate + Oxygen <=> Iminoaspartate + Hydrogen peroxide (R00481, EC 1.4.3.16). Catalysed by L-aspartate oxidase: nadB (AMK02_PE00456).
(2) Iminoaspartate => Quinolinate. Quinolinate + 2 H2O + Orthophosphate <=> Iminoaspartate + Glycerone phosphate (R04292, EC 2.5.1.72). Catalysed by quinolinate synthase: nadA (AMK02_PE00457).
(3) Quinolinate => Nicotinate D-ribonucleotide. Nicotinate D-ribonucleotide + Diphosphate + CO2 <=> Quinolinate + 5-Phospho-alpha-D-ribose 1-diphosphate (R03348, EC 2.4.2.19). Catalysed by nicotinate-nucleotide pyrophosphorylase (carboxylating): nadC (AMK02_PE00455).
(4) Nicotinate D-ribonucleotide <=> Deamino-NAD+. ATP + Nicotinate D-ribonucleotide <=> Diphosphate + Deamino-NAD+ (R03005, EC 2.7.7.18). Catalysed by nicotinate-nucleotide adenylyltransferase: nadD (AMK02_CH04206).
(5) Deamino-NAD+ => NAD+. ATP + Deamino-NAD+ + Ammonia <=> AMP + Diphosphate + NAD+ (R00189, EC 6.3.1.5). Catalysed by NAD+ synthase: nadE-1 (AMK02_CH01239), nadE-2 (AMK02_CH02438).

## Further reactions
  Maleic acid <=> Fumarate (R01087, EC 5.2.1.1). Catalysed by maleate isomerase: eutA (AMK02_PD00143).
  Succinate semialdehyde => Succinate. Succinate semialdehyde + NAD+ + H2O <=> Succinate + NADH + H+ (R00713, EC 1.2.1.16). Catalysed by succinate-semialdehyde dehydrogenase / glutarate-semialdehyde dehydrogenase: gabD-1 (AMK02_CH00094), AMK02_CH02209, AMK02_PB00034, gabD-2 (AMK02_PC00119), AMK02_PD00295.
  Succinate semialdehyde => Succinate. Succinate semialdehyde + NADP+ + H2O <=> Succinate + NADPH + H+ (R00714, EC 1.2.1.16, 1.2.1.79). Catalysed by succinate-semialdehyde dehydrogenase / glutarate-semialdehyde dehydrogenase: gabD-1, AMK02_CH02209, AMK02_PB00034, gabD-2, AMK02_PD00295.
  Nicotinate D-ribonucleotide <=> Nicotinate. Nicotinate D-ribonucleotide + Diphosphate + ADP + Orthophosphate <=> Nicotinate + 5-Phospho-alpha-D-ribose 1-diphosphate + ATP + H2O + H+ (R01724, EC 6.3.4.21). Catalysed by nicotinate phosphoribosyltransferase: pncB (AMK02_CH00188).
  Nicotinate D-ribonucleotide => Nicotinate D-ribonucleoside. Nicotinate D-ribonucleotide + H2O <=> Nicotinate D-ribonucleoside + Orthophosphate (R03346, EC 3.1.3.5). Catalysed by 5'/3'-nucleotidase: surE (AMK02_CH01877); 5'-nucleotidase / UDP-sugar diphosphatase: AMK02_CH03668.
  Nicotinate D-ribonucleoside <=> Nicotinate. Nicotinate D-ribonucleoside + Orthophosphate <=> Nicotinate + alpha-D-Ribose 1-phosphate + H+ (R02295, EC 2.4.2.1). Catalysed by purine-nucleoside phosphorylase: deoD (AMK02_CH00198).
  Deamino-NAD+ => Nicotinate D-ribonucleotide. Deamino-NAD+ + H2O <=> AMP + Nicotinate D-ribonucleotide (R03004, EC 3.6.1.22, 3.6.1.9). Catalysed by NAD+ diphosphatase: AMK02_CH00133; nucleoside triphosphate diphosphatase: mazG (AMK02_CH02050).
  Nicotinamide => Nicotinate. Nicotinamide + H2O <=> Nicotinate + Ammonia (R01268, EC 3.5.1.19). Catalysed by nicotinamidase/pyrazinamidase: pncA (AMK02_CH02916).
  NAD+ => Nicotinamide D-ribonucleotide. NAD+ + H2O <=> AMP + Nicotinamide D-ribonucleotide (R00103, EC 3.6.1.22, 3.6.1.9). Catalysed by NAD+ diphosphatase: AMK02_CH00133; nucleoside triphosphate diphosphatase: mazG.
  Nicotinamide D-ribonucleotide <=> NAD+. ATP + Nicotinamide D-ribonucleotide <=> Diphosphate + NAD+ (R00137, EC 2.7.7.18). Catalysed by nicotinate-nucleotide adenylyltransferase: nadD.
  NAD+ => NADP+. ATP + NAD+ <=> ADP + NADP+ (R00104, EC 2.7.1.23). Catalysed by NAD+ kinase: ppnK (AMK02_CH01690).
  NAD+ <=> NADP+. NADPH + NAD+ <=> NADP+ + NADH (R00112, EC 1.6.1.1). Catalysed by NAD(P) transhydrogenase: sthA (AMK02_CH01902).
  NAD+ <=> NADP+. NADPH + NAD+ + H+ <=> NADP+ + NADH + H+ (R13176, EC 7.1.1.1). Catalysed by proton-translocating NAD(P)+ transhydrogenase subunit alpha: pntAB (AMK02_CH03727), pntAA (AMK02_CH03728); proton-translocating NAD(P)+ transhydrogenase subunit beta: pntB (AMK02_CH03726).
  Nicotinamide D-ribonucleotide => Nicotinate D-ribonucleotide. Nicotinamide D-ribonucleotide + H2O <=> Nicotinate D-ribonucleotide + Ammonia (R02322, EC 3.5.1.42). Catalysed by nicotinamide-nucleotide amidase: AMK02_CH02015.
  Nicotinamide D-ribonucleotide => Nicotinamide-beta-riboside. Nicotinamide D-ribonucleotide + H2O <=> Nicotinamide-beta-riboside + Orthophosphate (R02323, EC 3.1.3.5). Catalysed by 5'/3'-nucleotidase: surE; 5'-nucleotidase / UDP-sugar diphosphatase: AMK02_CH03668.
  Nicotinamide-beta-riboside <=> Nicotinamide. Nicotinamide-beta-riboside + Orthophosphate <=> Nicotinamide + alpha-D-Ribose 1-phosphate (R02294, EC 2.4.2.1). Catalysed by purine-nucleoside phosphorylase: deoD.

## Modules complete in this genome
  NAD biosynthesis, aspartate => quinolinate => NAD (M00115)
